Alanine and aspartate metabolism in Acinetobacter baumannii strain 470.1869
Subsystem of iCN718 strain model 470.1869, a genome-scale metabolic model of Acinetobacter baumannii strain 470.1869. It holds 8 reactions and 10 genes.

- L-Alanine + ATP C10H12N5O13P3 + TRNA(Ala) <=> L-Alanyl-tRNA(Ala) + AMP C10H12N5O7P + Diphosphate in the cytosol. Alanyl-tRNA synthetase (EC 6.1.1.7), encoded by ABAYE2595.
- D-Aspartate <=> L-Aspartate in the cytosol. Aspartate racemase (EC 5.1.1.13), encoded by ABAYE1354.
- 2-Oxoglutarate + L-Aspartate <=> L-Glutamate + Oxaloacetate in the cytosol. Aspartate transaminase (EC 2.6.1.1), encoded by ABAYE0951.
- L-Aspartyl-tRNA(Asn) + ATP C10H12N5O13P3 + L-Glutamine + H2O <=> ADP C10H12N5O10P2 + L-Asparaginyl-tRNA(Asn) + L-Glutamate + H+ + Phosphate in the cytosol. Aspartyl-tRNA(Asn) amidotransferase (EC 6.3.5.6), encoded by gatB and ABAYE0698 and ABAYE0699.
- L-Aspartate + ATP C10H12N5O13P3 + TRNA(Asp) => AMP C10H12N5O7P + L-Aspartyl-tRNA(Asp) + Diphosphate in the cytosol. Aspartyl-tRNA synthetase (EC 6.1.1.12, 6.1.1.23), encoded by ABAYE0588.
- L-Aspartate + ATP C10H12N5O13P3 + L-Glutamine + H2O => AMP C10H12N5O7P + L-Asparagine + L-Glutamate + H+ + Diphosphate in the cytosol. Asparagine synthase (glutamine-hydrolysing) (EC 6.3.5.4), no gene assigned.
- L-Asparagine + H2O => L-Aspartate + Ammonium in the cytosol. L-asparaginase (EC 3.5.1.1, 3.5.1.38, 3.5.5.4), encoded by ABAYE3351 or ABAYE2188.
- L-Carnosine + H2O => Beta-Alanine + L-Histidine in the cytosol. Nalpha-(beta-alanyl)-L-histidine hydrolase IR, encoded by ABAYE1209.

Genes: ABAYE0951, ABAYE0588, ABAYE2595, ABAYE3351, ABAYE2188, ABAYE1354, gatB, ABAYE0698, ABAYE0699, ABAYE1209